Inositol phosphate metabolism in Bacillus cereus G9842
Subsystem of AGORA2 Bacillus cereus G9842, a genome-scale metabolic model of Bacillus cereus G9842, version 2.01. It holds 3 reactions and 1 gene.

1. Myo-Inositol 1-Phosphatase (MI1PP), EC 3.1.3.25
   H2O + 1D-myo-inositol 1-phosphate(2-) -> myo-inositol + phosphate  (cytosol)
   Genes: 6666666.58845.peg.3984
   Rhea 27673; KEGG R01185; MetaNetX MNXR101570

2. Myo-Inositol 3-Phosphatase (MI3PP), EC 3.1.3.25
   H2O + 1D-myo-inositol 3-phosphate(2-) -> myo-inositol + phosphate  (cytosol)
   Genes: 6666666.58845.peg.3984
   Rhea 30742; KEGG R01187; MetaNetX MNXR101574

3. Myo-Inositol 4-Phosphatase (MI4PP), EC 3.1.3.25
   H2O + 1D-myo-inositol 4-phosphate(2-) -> myo-inositol + phosphate  (cytosol)
   Genes: 6666666.58845.peg.3984
   Rhea 30738; KEGG R01186; MetaNetX MNXR101579